One subsystem of filtered-Reactions.tbl (DriesClose/Validation-PaRMMoSaHN), a genome-scale metabolic model of an organism or community that the file does not name: 6 reactions and 4 genes.

1. L-arogenate hydro-lyase (decarboxylating; L-phenylalanine-forming), EC 4.2.1.51
   H+ + Pretyrosine -> H2O + CO2 + L-Phenylalanine  (cytosol)
   Genes: MAHDIM_09910
   KEGG R00691; MetaNetX MNXR95958

2. L-Phenylalanine:2-oxoglutarate aminotransferase, EC 2.6.1.1, 2.6.1.57, 2.6.1.27
   2-Oxoglutarate + L-Phenylalanine <-> L-Glutamate + Phenylpyruvate  (cytosol)
   Genes: MAHDIM_00625 or MAHDIM_01400 or MAHDIM_10410
   MetaNetX MNXR102631

3. L-Tyrosine:2-oxoglutarate aminotransferase, EC 2.6.1.1
   2-Oxoglutarate + L-Tyrosine <-> L-Glutamate + p-hydroxyphenylpyruvate  (cytosol)
   Genes: MAHDIM_00625 or MAHDIM_01400 or MAHDIM_10410
   KEGG R00734; MetaNetX MNXR105000

4. 2-keto-4-methylthiobutyrate transamination, EC 2.6.1.57
   L-Glutamate + 4-methylthio 2-oxobutyrate <-> 2-Oxoglutarate + L-Methionine  (cytosol)
   Genes: MAHDIM_10410
   KEGG R07396; MetaNetX MNXR95923

5. L-arogenate:2-oxoglutarate aminotransferase, EC 2.6.1.78
   Oxaloacetate + Pretyrosine <-> L-Aspartate + Prephenate  (cytosol)
   Genes: MAHDIM_00625 or MAHDIM_10410
   KEGG R01731; MetaNetX MNXR107146

6. prephenate hydro-lyase (decarboxylating; phenylpyruvate-forming), EC 4.2.1.51
   H+ + Prephenate -> H2O + CO2 + Phenylpyruvate  (cytosol)
   Genes: MAHDIM_09910
   MetaNetX MNXR103123

Subsystem: L-phenylalanine biosynthesis III (cytosolic, plants)